Cardiolipin Biosynthesis CL(15:0/a-17:0/23:0/24:0) (SMP0663208)

Organism: Rattus norvegicus
Category: Metabolite Pathway / Metabolic
Propagated by homology from SMP0222696

Summary
Cardiolipin (CL) is an important component of the inner mitochondrial membrane where it constitutes about 20% of the total lipid composition. It is essential for the optimal function of numerous enzymes that are involved in mitochondrial energy metabolism (Wikipedia). Cardiolipin biosynthesis occurs mainly in the mitochondria, but there also exists an alternative synthesis route for CDP-diacylglycerol that takes place in the endoplasmic reticulum. This second route may supplement this pathway. All membrane-localized enzymes are coloured dark green in the image. First, dihydroxyacetone phosphate (or glycerone phosphate) from glycolysis is used by the cytosolic enzyme glycerol-3-phosphate dehydrogenase [NAD(+)] to synthesize sn-glycerol 3-phosphate. Second, the mitochondrial outer membrane enzyme glycerol-3-phosphate acyltransferase esterifies an acyl-group to the sn-1 position of sn-glycerol 3-phosphate to form 1-acyl-sn-glycerol 3-phosphate (lysophosphatidic acid or LPA). Third, the enzyme 1-acyl-sn-glycerol-3-phosphate acyltransferase converts LPA into phosphatidic acid (PA or 1,2-diacyl-sn-glycerol 3-phosphate) by esterifying an acyl-group to the sn-2 position of the glycerol backbone. PA is then transferred to the inner mitochondrial membrane to continue cardiolipin synthesis. Fourth, magnesium-dependent phosphatidate cytidylyltransferase catalyzes the conversion of PA into CDP-diacylglycerol. Fifth, CDP-diacylglycerol--glycerol-3-phosphate 3-phosphatidyltransferase synthesizes phosphatidylglycerophosphate (PGP). Sixth, phosphatidylglycerophosphatase and protein-tyrosine phosphatase dephosphorylates PGP to form phosphatidylglycerol (PG). Last, cardiolipin synthase catalyzes the synthesis of cardiolipin by transferring a phosphatidyl group from a second CDP-diacylglycerol to PG. It requires a divalent metal cation cofactor.

References
PMID 15057822, PMID 22673903, PMID 15489334, PMID 15632090